Lactobacillus crispatus DSM 20584 = JCM 1185 (Tjmoutinho/Lactobacillus): genome-scale metabolic model of Lactobacillus crispatus DSM 20584 = JCM 1185 = ATCC 33820
File 1423736.4.xml in the GitHub repository Tjmoutinho/Lactobacillus.

The model has 920 reactions, 986 metabolites and 428 genes. Metabolites by compartment: cytosol 894, extracellular 92.
The model file names no subsystems; reactions are grouped by the subsystem or pathway that their identifiers have in BiGG, VMH, KEGG or MetaCyc, so a group may be only a fragment of its pathway.

Subsystems (reactions, genes):
- Reactions with no subsystem: 254, 181
- Transport: 97, 65
- Exchange and demand reactions: 93, 0
- Purine metabolism: 36, 27
- Pyrimidine metabolism: 36, 34
- Porphyrin and chlorophyll metabolism: 24, 1
- Glycolysis / Gluconeogenesis: 17, 22
- Pentose phosphate pathway: 16, 14
- Glycine, serine and threonine metabolism: 15, 14
- Galactose metabolism: 14, 15
- Amino sugar and nucleotide sugar metabolism: 12, 9
- Starch and sucrose metabolism: 11, 13
- Arginine and proline metabolism: 11, 12
- Alanine, aspartate and glutamate metabolism: 10, 9
- Cysteine and methionine metabolism: 10, 8
- Pantothenate and CoA biosynthesis: 9, 4
- Pyruvate metabolism: 9, 9
- Terpenoid backbone biosynthesis: 9, 8
- Riboflavin metabolism: 8, 5
- Glycerophospholipid metabolism: 8, 8
- One carbon pool by folate: 8, 5
- Nicotinate and nicotinamide metabolism: 8, 7
- Peptidoglycan biosynthesis: 7, 4
- Lysine biosynthesis: 7, 5
- Pentose and glucuronate interconversions: 7, 9
- Naphthalene degradation: 7, 3
- Ubiquinone and other terpenoid-quinone biosynthesis: 7, 1
- Propanoate metabolism: 6, 9
- Primary bile acid biosynthesis: 6, 2
- Vitamin B6 metabolism: 6, 4
- Fatty acid elongation: 6, 1
- Fructose and mannose metabolism: 6, 6
- Anthocyanin biosynthesis: 6, 1
- Thiamine metabolism: 6, 5
- Tryptophan metabolism: 5, 2
- Sphingolipid metabolism: 4, 3
- Atrazine degradation: 4, 3
- Retinol metabolism: 4, 3
- Histidine metabolism: 4, 4
- Glyoxylate and dicarboxylate metabolism: 4, 3
- Tyrosine metabolism: 4, 4
- Geraniol degradation: 3, 1
- Chloroalkane and chloroalkene degradation: 3, 3
- Drug metabolism - cytochrome P450: 3, 2
- Glutathione metabolism: 3, 3
- Valine, leucine and isoleucine degradation: 3, 1
- D-Glutamine and D-glutamate metabolism: 3, 3
- Limonene and pinene degradation: 2, 1
- Methane metabolism: 2, 4
- Citrate cycle (TCA cycle): 2, 2
- Taurine and hypotaurine metabolism: 2, 4
- Phenylalanine metabolism: 2, 3
- Fatty Acid Degradation: 2, 3
- Steroid biosynthesis: 2, 1
- Carbon fixation in photosynthetic organisms: 2, 2
- Ether lipid metabolism: 2, 1
- Polycyclic aromatic hydrocarbon degradation: 2, 1
- Streptomycin biosynthesis: 2, 3
- D-Alanine metabolism: 2, 2
- Carotenoid biosynthesis: 2, 2
- Glycerolipid metabolism: 2, 3
- Glycosphingolipid biosynthesis - ganglio series: 2, 2
- Benzoate degradation: 2, 1
- Folate biosynthesis: 2, 1
- superpathway of chorismate metabolism: 2, 0
- S-adenosyl-L-methionine cycle I: 1, 1
- homospermidine biosynthesis: 1, 1
- (aminomethyl)phosphonate degradation: 1, 1
- Tropane, piperidine and pyridine alkaloid biosynthesis: 1, 1
- beta-Alanine metabolism: 1, 1
- Phosphonate and phosphinate metabolism: 1, 1
- pyruvate fermentation to opines: 1, 1
- L-proline biosynthesis II (from arginine): 1, 1
- poly(ribitol phosphate) wall teichoic acid biosynthesis I (B. subtilis): 1, 1
- fructan biosynthesis: 1, 1
- glycerol degradation I: 1, 2
- citrate lyase activation: 1, 1
- Clavulanic acid biosynthesis: 1, 1
- Synthesis and degradation of ketone bodies: 1, 1
- succinoglycan biosynthesis: 1, 1
- Lysine degradation: 1, 0
- Flavone and flavonol biosynthesis: 1, 1
- Butanoate metabolism: 1, 1
- rubber biosynthesis: 1, 1
- Nitrogen metabolism: 1, 1
- sophoraflavanone G biosynthesis: 1, 1
- glycerol degradation V: 1, 3
- heterolactic fermentation: 1, 1
- ATP biosynthesis: 1, 5
- Lipopolysaccharide biosynthesis: 1, 1
- superpathway of methylglyoxal degradation: 1, 1
- aerobic respiration I (cytochrome c): 1, 2
- dibenzothiophene desulfurization: 1, 4
- lactose degradation II: 1, 1
- Cyanoamino acid metabolism: 1, 1
- Metabolism of xenobiotics by cytochrome P450: 1, 2
- Ascorbate and aldarate metabolism: 1, 1
- L-methionine salvage from L-homocysteine: 1, 1
- vicianin bioactivation: 1, 1
- L-lysine biosynthesis V: 1, 1
- Drug metabolism - other enzymes: 1, 1
- C5-Branched dibasic acid metabolism: 1, 1
- sedoheptulose bisphosphate bypass: 1, 3
- pentose phosphate pathway (oxidative branch) I: 1, 1
- superpathway of pentose and pentitol degradation: 1, 3
- heptadecane biosynthesis: 1, 0
- Fatty acid biosynthesis: 1, 0
- L-leucine degradation I: 1, 0
- enterobacterial common antigen biosynthesis: 1, 0
- L-isoleucine degradation I: 1, 0

Biomass reaction GramPositiveBiomass auto biomass: 41.2914 ATP + 0.00793966 NAD + 0.00793966 NADP + 0.00793966 CoA + 0.00793966 FAD + 0.00793966 Pyridoxal phosphate + 0.00793966 S-Adenosyl-L-methionine + 0.261005 L-Glutamate + 0.00793966 Heme + 0.00793966 Mn2+ + 0.409331 Glycine + 0.00793966 Zn2+ + 0.267561 L-Alanine + 0.0424026 GTP + 0.323695 L-Lysine + 0.148326 L-Aspartate + 0.00793966 GSH + 0.00793966 Sulfate + 0.193398 L-Arginine + 0.0261242 CTP + 0.261005 L-Glutamine + 0.216753 L-Serine + 0.00793966 TPP + 0.00793966 Cu2+ + 0.113498 L-Methionine + 0.0282247 UTP + 0.00793966 Ca2+ + 0.0544956 L-Tryptophan + 0.176189 L-Phenylalanine + 41.257 H+ + 0.11104 L-Tyrosine + 0.056954 L-Cysteine + 0.00793966 Tetrahydrofolate + 0.00793966 Cl- + 0.34746 L-Leucine + 0.0170455 dATP + 0.00793966 Putrescine + 0.0819482 L-Histidine + 0.161028 L-Proline + 0.148326 L-Asparagine + 0.00793966 Co2+ + 0.307716 L-Valine + 0.186842 L-Threonine + 0.00793966 Calomide + 0.00793966 10-Formyltetrahydrofolate + 0.00793966 K+ + 0.00793966 Riboflavin + 0.00983165 dGTP + 0.00793966 Mg + 0.00793966 Spermidine + 0.270429 L-Isoleucine + 0.00793966 5-Methyltetrahydrofolate + 0.00983165 dCTP + 0.0170455 TTP + 0.00793966 Siroheme + 0.00180606 Bactoprenyl diphosphate + 0.00793966 Fe2+ + 0.00793966 fe3 + 0.00180606 tcam + 0.00793966 ACP + 0.00793966 2-Demethylmenaquinone 8 + 0.00793966 Menaquinone 8 + 0.00858713 phosphatidylethanolamine dioctadecanoyl + 0.00858713 Phosphatidylglycerol dioctadecanoyl + 0.00793966 Ubiquinone-8 + 0.00180606 Peptidoglycan polymer (n subunits) + 0.00180606 glycerol teichoic acid (n=45), linked, unsubstituted + 0.00180606 glycerol teichoic acid (n=45), linked, D-ala substituted + 0.00180606 glycerol teichoic acid (n=45), linked, glucose substituted + 0.00858713 Diisoheptadecanoylphosphatidylethanolamine + 0.00858713 Dianteisoheptadecanoylphosphatidylethanolamine + 0.00858713 Diisoheptadecanoylphosphatidylglycerol + 0.00858713 Dianteisoheptadecanoylphosphatidylglycerol + 0.00180606 Stearoyllipoteichoic acid (n=24), linked, unsubstituted + 0.00180606 Isoheptadecanoyllipoteichoic acid (n=24), linked, unsubstituted + 0.00180606 Anteisoheptadecanoyllipoteichoic acid (n=24), linked, unsubstituted + 0.00180606 Stearoyllipoteichoic acid (n=24), linked, glucose substituted + 0.00180606 Isoheptadecanoyllipoteichoic acid (n=24), linked, glucose substituted + 0.00180606 Anteisoheptadecanoyllipoteichoic acid (n=24), linked, glucose substituted + 0.00180606 Stearoyllipoteichoic acid (n=24), linked, N-acetyl-D-glucosamine + 0.00180606 Isoheptadecanoyllipoteichoic acid (n=24), linked, N-acetyl-D-glucosamine + 0.00180606 Anteisoheptadecanoyllipoteichoic acid (n=24), linked, N-acetyl-D-glucosamine + 0.00180606 Stearoyllipoteichoic acid (n=24), linked, D-alanine substituted + 0.00180606 Isoheptadecanoyllipoteichoic acid (n=24), linked, D-alanine substituted + 0.00180606 Anteisoheptadecanoyllipoteichoic acid (n=24), linked, D-alanine substituted + 0.00858713 Stearoylcardiolipin (B. subtilis) + 0.00858713 Isoheptadecanoylcardiolipin (B. subtilis) + 0.00858713 Anteisoheptadecanoylcardiolipin (B. subtilis) + Protein biosynthesis + DNA replication + RNA transcription => 45.354 H2O + 41.257 ADP + 41.2491 Phosphate + 0.1849 PPi + 0.00793966 Dimethylbenzimidazole + 0.00793966 Cobinamide + Biomass + 0.00793966 apo-ACP + 0.00722423 Peptidoglycan polymer (n-1 subunits)